Pathway: Pyruvate metabolism - Klebsiella pneumoniae subsp. pneumoniae 1084 (serotype K1)
KEGG pathway kpp00620
Organism: Klebsiella pneumoniae subsp. pneumoniae 1084 (serotype K1) (Prokaryotes > Bacteria > Enterobacteria > Klebsiella)
Genes are placed on KEGG's reference pathway by orthology. The organism may not use every step.
Class: Metabolism > Carbohydrate metabolism

[Pyruvate oxidation, pyruvate => acetyl-CoA (module M00307, complete in this genome)]
1. Pyruvate + Thiamin diphosphate => 2-(alpha-Hydroxyethyl)thiamine diphosphate. Pyruvate + Thiamin diphosphate <=> 2-(alpha-Hydroxyethyl)thiamine diphosphate + CO2 (R00014, EC 1.2.4.1). Catalysed by pyruvate dehydrogenase E1 component: A79E_4180.
2. 2-(alpha-Hydroxyethyl)thiamine diphosphate + Enzyme N6-(lipoyl)lysine <=> [Dihydrolipoyllysine-residue acetyltransferase] S-acetyldihydrolipoyllysine + Thiamin diphosphate (R03270, EC 1.2.4.1). Catalysed by pyruvate dehydrogenase E1 component: A79E_4180.
3. [Dihydrolipoyllysine-residue acetyltransferase] S-acetyldihydrolipoyllysine <=> Acetyl-CoA + Enzyme N6-(dihydrolipoyl)lysine. Acetyl-CoA + Enzyme N6-(dihydrolipoyl)lysine <=> CoA + [Dihydrolipoyllysine-residue acetyltransferase] S-acetyldihydrolipoyllysine (R02569, EC 2.3.1.12). Catalysed by pyruvate dehydrogenase E2 component (dihydrolipoyllysine-residue acetyltransferase): A79E_4020, A79E_4179.
Alternative to steps 1-3: Pyruvate => Acetyl-CoA. Pyruvate + CoA + NAD+ <=> Acetyl-CoA + CO2 + NADH + H+ (R00209, EC 1.2.1.104). Catalysed by pyruvate dehydrogenase E1 component: A79E_4180; dihydrolipoyl dehydrogenase: A79E_4021, A79E_4178; pyruvate dehydrogenase E2 component (dihydrolipoyllysine-residue acetyltransferase): A79E_4020, A79E_4179. Alternatively: 2 Reduced ferredoxin + Acetyl-CoA + CO2 + 2 H+ <=> 2 Oxidized ferredoxin + Pyruvate + CoA (R01196, EC 1.2.7.1). Catalysed by pyruvate-ferredoxin/flavodoxin oxidoreductase: A79E_2785. Alternatively: Pyruvate + CoA + Oxidized flavodoxin <=> Acetyl-CoA + CO2 + Reduced flavodoxin (R10866, EC 1.2.8.1). Catalysed by pyruvate-ferredoxin/flavodoxin oxidoreductase: A79E_2785.
4. Enzyme N6-(dihydrolipoyl)lysine <=> Enzyme N6-(lipoyl)lysine. Enzyme N6-(dihydrolipoyl)lysine + NAD+ <=> Enzyme N6-(lipoyl)lysine + NADH + H+ (R07618, EC 1.8.1.4). Catalysed by dihydrolipoyl dehydrogenase: A79E_4021, A79E_4178.

[Phosphate acetyltransferase-acetate kinase pathway, acetyl-CoA => acetate (module M00579, complete in this genome)]
1. Acetyl-CoA <=> Acetyl phosphate. Acetyl-CoA + Orthophosphate <=> CoA + Acetyl phosphate (R00230, EC 2.3.1.8). Catalysed by phosphotransacetylase: A79E_1308; phosphate acetyltransferase: A79E_1414.
2. Acetyl phosphate <=> Acetate. ATP + Acetate <=> ADP + Acetyl phosphate (R00315, EC 2.7.2.1). Catalysed by acetate kinase: A79E_1415.

[CAM (Crassulacean acid metabolism), dark (module M00168, complete in this genome)]
1. Phosphoenolpyruvate + CO2 => Oxaloacetate. Orthophosphate + Oxaloacetate <=> H2O + Phosphoenolpyruvate + CO2 (R00345, EC 4.1.1.31). Catalysed by phosphoenolpyruvate carboxylase: A79E_4943.
2. Oxaloacetate <=> (S)-Malate. (S)-Malate + NAD+ <=> Oxaloacetate + NADH + H+ (R00342, EC 1.1.1.37). Catalysed by malate dehydrogenase: A79E_0469.

[Further reactions]
(S)-Malate <=> Pyruvate + CO2. (S)-Malate + NADP+ <=> Pyruvate + CO2 + NADPH + H+ (R00216, EC 1.1.1.40). Catalysed by malate dehydrogenase (oxaloacetate-decarboxylating)(NADP+): A79E_1303.
Pyruvate <=> Phosphoenolpyruvate. ATP + Pyruvate + H2O <=> AMP + Phosphoenolpyruvate + Orthophosphate (R00199, EC 2.7.9.2). Catalysed by pyruvate, water dikinase: A79E_2080.
Phosphoenolpyruvate => Pyruvate. ATP + Pyruvate <=> ADP + Phosphoenolpyruvate (R00200, EC 2.7.1.40). Catalysed by pyruvate kinase: A79E_1863, A79E_2110.
Acetyl phosphate => Acetate. Acetyl phosphate + H2O <=> Acetate + Orthophosphate (R00317, EC 3.6.1.7). Catalysed by acylphosphatase: A79E_3243.
Acetyl-CoA + Formate <=> Pyruvate. Acetyl-CoA + Formate <=> CoA + Pyruvate (R00212, EC 2.3.1.54). Catalysed by formate C-acetyltransferase: A79E_1946, A79E_3307.
Acetate <=> Acetyl adenylate. ATP + Acetate <=> Diphosphate + Acetyl adenylate (R00316, EC 6.2.1.1). Catalysed by acetyl-CoA synthetase: A79E_4710.
Acetyl adenylate <=> Acetyl-CoA. Acetyl adenylate + CoA <=> AMP + Acetyl-CoA (R00236, EC 6.2.1.1). Catalysed by acetyl-CoA synthetase: A79E_4710.
Acetyl-CoA => Acetoacetyl-CoA. 2 Acetyl-CoA <=> CoA + Acetoacetyl-CoA (R00238, EC 2.3.1.9). Catalysed by acetyl-CoA C-acetyltransferase: A79E_0838, A79E_2197, A79E_2528.
Acetyl-CoA => (S)-Malate. (S)-Malate + CoA <=> Acetyl-CoA + H2O + Glyoxylate (R00472, EC 2.3.3.9). Catalysed by malate synthase: A79E_4790.
(S)-Malate <=> Pyruvate. (S)-Malate + NAD+ <=> Pyruvate + CO2 + NADH + H+ (R00214, EC 1.1.1.38). Catalysed by malate dehydrogenase (oxaloacetate-decarboxylating): A79E_2383.
Pyruvate => Acetate. Pyruvate + Ubiquinone + H2O <=> Acetate + Ubiquinol + CO2 (R03145, EC 1.2.5.1). Catalysed by pyruvate dehydrogenase (quinone): A79E_3336.
Acetyl-CoA => Malonyl-CoA. ATP + Acetyl-CoA + HCO3- <=> ADP + Orthophosphate + Malonyl-CoA (R00742, EC 6.4.1.2). Catalysed by acetyl-CoA carboxylase, biotin carboxylase subunit: A79E_0447; acetyl-CoA carboxylase carboxyl transferase subunit alpha: A79E_4092; acetyl-CoA carboxylase carboxyl transferase subunit beta: A79E_1394; acetyl-CoA carboxylase biotin carboxyl carrier protein: A79E_0448.
Acetyl-CoA <=> Acetate. Acetyl-CoA + Propanoate <=> Acetate + Propanoyl-CoA (R00928, EC 2.8.3.1). Catalysed by propionate CoA-transferase: A79E_2526.
Acetyl-CoA => alpha-Isopropylmalate. alpha-Isopropylmalate + CoA <=> Acetyl-CoA + 3-Methyl-2-oxobutanoic acid + H2O (R01213, EC 2.3.3.13). Catalysed by 2-isopropylmalate synthase: A79E_1081, A79E_4221.
(R)-Lactate <=> Pyruvate. (R)-Lactate + NAD+ <=> Pyruvate + NADH + H+ (R00704, EC 1.1.1.28). Catalysed by D-lactate dehydrogenase: A79E_2782.
Oxaloacetate <=> Phosphoenolpyruvate. ATP + Oxaloacetate <=> ADP + Phosphoenolpyruvate + CO2 (R00341, EC 4.1.1.49). Catalysed by phosphoenolpyruvate carboxykinase (ATP): A79E_0340, A79E_1954.
Phosphoenolpyruvate => Pyruvate. Nucleoside triphosphate + Pyruvate <=> NDP + Phosphoenolpyruvate (R02320, EC 2.7.1.40). Catalysed by pyruvate kinase: A79E_1863, A79E_2110.
Oxaloacetate => Pyruvate. Oxaloacetate + 2 Sodium cation <=> Pyruvate + CO2 + 2 Sodium cation (R12212, EC 7.2.4.2). Catalysed by oxaloacetate decarboxylase (Na+ extruding) subunit alpha: A79E_0476; oxaloacetate decarboxylase (Na+ extruding) subunit gamma: A79E_0475; carboxybiotin decarboxylase: A79E_0477.
(S)-Malate <=> Fumarate. (S)-Malate <=> Fumarate + H2O (R01082, EC 4.2.1.2). Catalysed by fumarate hydratase D: A79E_2112; fumarate hydratase, class I: A79E_2688, A79E_2721; fumarate hydratase, class II: A79E_2720.
Fumarate => Succinate. Quinone + Succinate <=> Hydroquinone + Fumarate (R02164, EC 1.3.5.1). Catalysed by succinate dehydrogenase flavoprotein subunit: A79E_4639; succinate dehydrogenase iron-sulfur subunit: A79E_4640; succinate dehydrogenase subunit C: A79E_4641; succinate dehydrogenase subunit D: A79E_4642.
(S)-Malate <=> Oxaloacetate. (S)-Malate + FAD <=> Oxaloacetate + FADH2 (R01257, EC 1.1.5.4). Catalysed by malate dehydrogenase (quinone): A79E_1474, A79E_2684.
(S)-Lactate => Pyruvate. (S)-Lactate + 2 Ferricytochrome c <=> Pyruvate + 2 Ferrocytochrome c + 2 H+ (R00196, EC 1.1.2.3). Catalysed by L-lactate dehydrogenase (cytochrome): A79E_0166, A79E_2098.
(S)-Lactate <=> Pyruvate. (S)-Lactate + NAD+ <=> Pyruvate + NADH + H+ (R00703, EC 1.1.1.27). Catalysed by L-lactate dehydrogenase: A79E_2596.
Ethanol <=> Acetaldehyde. Ethanol + NADP+ <=> Acetaldehyde + NADPH + H+ (R00746, EC 1.1.1.2). Catalysed by alcohol/geraniol dehydrogenase (NADP+): A79E_4513; alcohol dehydrogenase (NADP+): A79E_0084.
Acetaldehyde <=> Acetyl-CoA. Acetaldehyde + CoA + NAD+ <=> Acetyl-CoA + NADH + H+ (R00228, EC 1.2.1.10). Catalysed by aldehyde dehydrogenase: A79E_1310; acetaldehyde dehydrogenase / alcohol dehydrogenase: A79E_2038; acetaldehyde dehydrogenase: A79E_2126.
Acetaldehyde <=> Acetate. Acetaldehyde + NADP+ + H2O <=> Acetate + NADPH + H+ (R00711, EC 1.2.1.-). Catalysed by aldehyde dehydrogenase: A79E_1108.
Ethanol <=> Acetaldehyde. Ethanol + NAD+ <=> Acetaldehyde + NADH + H+ (R00754, EC 1.1.1.1). Catalysed by alcohol dehydrogenase: A79E_4981; S-(hydroxymethyl)glutathione dehydrogenase / alcohol dehydrogenase: A79E_2296; alcohol dehydrogenase: A79E_1312; acetaldehyde dehydrogenase / alcohol dehydrogenase: A79E_2038.
(R)-S-Lactoylglutathione => (R)-Lactate. (R)-S-Lactoylglutathione + H2O <=> Glutathione + (R)-Lactate (R01736, EC 3.1.2.6). Catalysed by hydroxyacylglutathione hydrolase: A79E_3283, A79E_4063.
(R)-Lactaldehyde <=> Methylglyoxal. (R)-Lactaldehyde + NAD+ <=> Methylglyoxal + NADH + H+ (R02527, EC 1.1.1.79). Catalysed by glyoxylate/hydroxypyruvate reductase: A79E_1124, A79E_3176.
Methylglyoxal => Pyruvate. Methylglyoxal + NAD+ + H2O <=> Pyruvate + NADH + H+ (R00203, EC 1.2.1.22). Catalysed by lactaldehyde dehydrogenase / glycolaldehyde dehydrogenase: A79E_2736.
(S)-Lactaldehyde => (S)-Lactate. (S)-Lactaldehyde + NAD+ + H2O <=> (S)-Lactate + NADH + H+ (R01446, EC 1.2.1.22). Catalysed by lactaldehyde dehydrogenase / glycolaldehyde dehydrogenase: A79E_2736.
(R)-S-Lactoylglutathione <=> Methylglyoxal. (R)-S-Lactoylglutathione <=> Glutathione + Methylglyoxal (R02530, EC 4.4.1.5). Catalysed by lactoylglutathione lyase: A79E_2230, A79E_2258, A79E_2524.
Ethanol => Acetaldehyde. Ethanol + Ubiquinone <=> Acetaldehyde + Ubiquinol (R09479, EC 1.1.5.5). Catalysed by alcohol dehydrogenase (quinone), cytochrome c subunit: A79E_2173.

[Other genes on the map]
A79E_0200: 2-ketogluconate 6-phosphate reductase [K00090; EC 1.1.1.79, 1.1.1.81, 1.1.1.215]

[Compounds on the reference map, across all species]
Pyruvate; Acetyl-CoA; Acetate; Oxaloacetate; Succinate; Formate; Thiamin diphosphate; Phosphoenolpyruvate; Malonyl-CoA; Acetaldehyde; Fumarate; (S)-Malate; (S)-Lactate; Acetyl phosphate; (R)-Lactate; Acetoacetyl-CoA; (S)-Lactaldehyde; Ethanol; Methylglyoxal; (R)-Lactaldehyde; (R)-2-Hydroxybutane-1,2,4-tricarboxylate; (R)-2-Ethylmalate; alpha-Isopropylmalate; Acetylenedicarboxylate; (R)-S-Lactoylglutathione; 2-Hydroxyethylenedicarboxylate; 2-(alpha-Hydroxyethyl)thiamine diphosphate; Acetyl adenylate; 2-Propylmalate; Enzyme N6-(lipoyl)lysine; Enzyme N6-(dihydrolipoyl)lysine; [Dihydrolipoyllysine-residue acetyltransferase] S-acetyldihydrolipoyllysine

[Modules complete in this genome]
Phosphate acetyltransferase-acetate kinase pathway, acetyl-CoA => acetate (M00579)
CAM (Crassulacean acid metabolism), dark (M00168)
Pyruvate oxidation, pyruvate => acetyl-CoA (M00307)

[Related pathways]
Glycolysis / Gluconeogenesis; Citrate cycle (TCA cycle); Fatty acid biosynthesis; Alanine, aspartate and glutamate metabolism; Glycine, serine and threonine metabolism; Valine, leucine and isoleucine biosynthesis; Lysine biosynthesis; Glyoxylate and dicarboxylate metabolism; Propanoate metabolism; Butanoate metabolism; Nicotinate and nicotinamide metabolism
